One subsystem of SRR9219875.asm1 (Gibbons-Lab/2021_microbiome_course_data), a genome-scale metabolic model of an organism or community that the file does not name: 5 reactions and 12 genes.
The model file names no subsystems; reactions are grouped by the subsystem or pathway that their identifiers have in BiGG, VMH, KEGG or MetaCyc, so a group may be only a fragment of its pathway.

- Cellobiose [extracellular space] + 2 H+ [cytosol] + Phosphoenolpyruvate [cytosol] -> Cellobiose 6 phosphate C12H21O14P [cytosol] + Pyruvate [cytosol]. CELLBpts_2, encoded by k141_17_22 or k141_34_64 or (k141_17_20 and k141_17_28) or (k141_34_63 and k141_34_64) or (k141_17_20 and k141_34_63 and k141_34_64).
- Diacetylchitobiose [extracellular space] + Phosphoenolpyruvate [cytosol] -> Diacetylchitobiose-6-phosphate [cytosol] + Pyruvate [cytosol]. DACHpts, encoded by k141_17_22 and k141_34_63.
- Alpha D-glucose [extracellular space] + Phosphoenolpyruvate [cytosol] -> Alpha-D-glucose 6 phosphate [cytosol] + Pyruvate [cytosol]. GLCADpts, encoded by k141_32_5 or k141_49_30 or (k141_34_5 and k141_49_28) or (k141_34_5 and k141_56_65).
- Phosphoenolpyruvate [cytosol] + D-Sorbitol [extracellular space] -> Pyruvate [cytosol] + D-Sorbitol 6-phosphate [cytosol]. D-sorbitol transport via PEP:Pyr PTS, encoded by k141_54_38.
- Phosphoenolpyruvate [cytosol] + Tagatose [extracellular space] -> Pyruvate [cytosol] + D-Tagatose 6-phosphate [cytosol]. TGTpts, encoded by k141_5_1.

Subsystem: PEP-dependent transporter